One subsystem of Model Exported from COBRA Toolbox (emilpaulitz/PCM), a genome-scale metabolic model of an organism or community that the file does not name: 6 reactions and 1 gene.

1. L-arginine amidinohydrolase, EC 3.5.3.1
   H2O, water + L-Arginine + 0.00931979 prot_Q9ZPF5 => L-Ornithine + Urea  (chloroplast)
   Genes: At4g08870
   Note: Imported from aragem model, gpr from Uniprot

2. L-arginine amidinohydrolase (reversible), EC 3.5.3.1
   L-Ornithine + Urea + 0.00931979 prot_Q9ZPF5 => H2O, water + L-Arginine  (chloroplast)
   Genes: At4g08870
   Note: Imported from aragem model, gpr from Uniprot

3. (spontaneous) (reversible)
   H2O, water + H+, proton + (S)-1-pyrroline-5-carboxylate => L-glutamic  (chloroplast)

4. L-ornithine:2-oxo-acid aminotransferase (reversible), EC 2.6.1.13
   Glutamate + L-glutamic + 0.447201 prot_standard => alpha-Ketoglutarate, 2-Oxoglutarate + L-Ornithine + H+, proton  (chloroplast)
   Note: Evidence and GPR from Uniprot or BRENDA

5. L-ornithine:2-oxo-acid aminotransferase, EC 2.6.1.13
   alpha-Ketoglutarate, 2-Oxoglutarate + L-Ornithine + H+, proton + 0.447201 prot_standard => Glutamate + L-glutamic  (chloroplast)
   Note: Evidence and GPR from Uniprot or BRENDA

6. (spontaneous)
   L-glutamic => H2O, water + H+, proton + (S)-1-pyrroline-5-carboxylate  (chloroplast)

Subsystem: MetaCyc:L-arginine degradation VI (arginase 2 pathway)